KBase model GCF_000815185.1: Alanine, aspartate and glutamate metabolism
Organism: Xanthomonas sacchari
11 reactions and 13 genes.
The model file names no subsystems; reactions are grouped by the subsystem or pathway that their identifiers have in BiGG, VMH, KEGG or MetaCyc, so a group may be only a fragment of its pathway.

reaction | equation | compartment | EC | gene rule | PMID
(S)-1-pyrroline-5-carboxylate:NAD+ oxidoreductase | 2 H2O + NAD + 1-Pyrroline-5-carboxylate ⇌ NADH + L-Glutamate + H+ | cytosol | 1.5.1.12 | SB85_RS15000 | -
L-glutamine:D-fructose-6-phosphate isomerase (deaminating) | L-Glutamine + D-fructose-6-phosphate ⇌ L-Glutamate + D-Glucosamine phosphate | cytosol | 2.6.1.16 | SB85_RS09830 | -
L-Glutamate:NAD+ oxidoreductase (deaminating) | H2O + NAD + L-Glutamate ⇌ NADH + NH3 + 2-Oxoglutarate + H+ | cytosol | 1.4.1.2, 1.4.1.3, 1.4.1.4 | SB85_RS03360 | -
L-Aspartate:2-oxoglutarate aminotransferase | 2-Oxoglutarate + L-Aspartate ⇌ L-Glutamate + Oxaloacetate | cytosol | 2.6.1.1 | SB85_RS12420 | -
L-Glutamate:ammonia ligase (ADP-forming) | ATP + NH3 + L-Glutamate → ADP + Phosphate + L-Glutamine + H+ | cytosol | 6.3.1.2 | SB85_RS13585 | -
L-aspartate:L-glutamine amido-ligase (AMP-forming) | H2O + ATP + L-Aspartate + L-Glutamine → PPi + AMP + L-Glutamate + 2 H+ + L-Asparagine | cytosol | 6.3.5.4 | SB85_RS05055 | -
L-Glutamate:NADP+ oxidoreductase (transaminating) | NADP + 2 L-Glutamate ⇌ NADPH + 2-Oxoglutarate + L-Glutamine + H+ | cytosol | 1.4.1.13 | SB85_RS13365 and SB85_RS13370 | -
Succinate-semialdehyde:NAD+ oxidoreductase | H2O + NAD + 4-Oxobutanoate → NADH + Succinate + 2 H+ | cytosol | 1.2.1.16, 1.2.1.24 | SB85_RS04610 and SB85_RS16615 | -
L-Alanine:NAD+ oxidoreductase (deaminating) | H2O + NAD + L-Alanine ⇌ NADH + NH3 + Pyruvate + H+ | cytosol | 1.4.1.1 | SB85_RS04740 | -
L-Citrulline:L-aspartate ligase (AMP-forming) | ATP + L-Aspartate + Citrulline ⇌ PPi + AMP + 2 H+ + L-Argininosuccinate | cytosol | 6.3.4.5 | SB85_RS18515 | -
2-(Nomega-L-arginino)succinate arginine-lyase (fumarate-forming) | L-Argininosuccinate ⇌ L-Arginine + Fumarate | cytosol | 4.3.2.1 | SB85_RS18485 | -

Genes: SB85_RS05055, SB85_RS18485, SB85_RS09830, SB85_RS15000, SB85_RS03360, SB85_RS04610, SB85_RS16615, SB85_RS13585, SB85_RS04740, SB85_RS12420, SB85_RS18515, SB85_RS13365, SB85_RS13370